Cardiolipin Biosynthesis CL(i-14:0/i-17:0/24:0/25:0) (PW476957)

Organism: Homo sapiens
Category: Metabolic

Description
Cardiolipin (CL) is an important component of the inner mitochondrial membrane where it constitutes about 20% of the total lipid composition. It is essential for the optimal function of numerous enzymes that are involved in mitochondrial energy metabolism (Wikipedia). Cardiolipin biosynthesis occurs mainly in the mitochondria, but there also exists an alternative synthesis route for CDP-diacylglycerol that takes place in the endoplasmic reticulum. This second route may supplement this pathway. All membrane-localized enzymes are coloured dark green in the image. First, dihydroxyacetone phosphate (or glycerone phosphate) from glycolysis is used by the cytosolic enzyme glycerol-3-phosphate dehydrogenase [NAD(+)] to synthesize sn-glycerol 3-phosphate. Second, the mitochondrial outer membrane enzyme glycerol-3-phosphate acyltransferase esterifies an acyl-group to the sn-1 position of sn-glycerol 3-phosphate to form 1-acyl-sn-glycerol 3-phosphate (lysophosphatidic acid or LPA). Third, the enzyme 1-acyl-sn-glycerol-3-phosphate acyltransferase converts LPA into phosphatidic acid (PA or 1,2-diacyl-sn-glycerol 3-phosphate) by esterifying an acyl-group to the sn-2 position of the glycerol backbone. PA is then transferred to the inner mitochondrial membrane to continue cardiolipin synthesis. Fourth, magnesium-dependent phosphatidate cytidylyltransferase catalyzes the conversion of PA into CDP-diacylglycerol. Fifth, CDP-diacylglycerol--glycerol-3-phosphate 3-phosphatidyltransferase synthesizes phosphatidylglycerophosphate (PGP). Sixth, phosphatidylglycerophosphatase and protein-tyrosine phosphatase dephosphorylates PGP to form phosphatidylglycerol (PG). Last, cardiolipin synthase catalyzes the synthesis of cardiolipin by transferring a phosphatidyl group from a second CDP-diacylglycerol to PG. It requires a divalent metal cation cofactor.

Proteins
Glycerol-3-phosphate dehydrogenase [NAD(+)], cytoplasmic (GPD1, P21695); 1-Acyl-sn-glycerol-3-phosphate acyltransferase epsilon (AGPAT5, Q9NUQ2); Phosphatidate cytidylyltransferase 2 (CDS2, O95674); CDP-diacylglycerol--glycerol-3-phosphate 3-phosphatidyltransferase, mitochondrial (PGS1, Q32NB8); Phosphatidylglycerophosphatase and protein-tyrosine phosphatase 1 (PTPMT1, Q8WUK0); Cardiolipin synthase (CRLS1, Q9UJA2); Glycerol-3-phosphate acyltransferase

Genes in the diagram
GPAM

Metabolites
CDP-DG(i-14:0/i-17:0); Coenzyme A; Cytidine monophosphate; Cytidine triphosphate; Dihydroxyacetone phosphate; Glycerol 3-phosphate; Hydrogen Ion; Isoheptadecanoyl-CoA; Isotetradecanoyl-CoA; LysoPA(i-14:0/0:0); NAD; NADH; PA(i-14:0/i-17:0); PG(16:0/16:0); PGP(i-14:0/i-17:0); Phosphate; Pyrophosphate; Water

Reactions among these elements
1. Dihydroxyacetone phosphate + NADH => Glycerol 3-phosphate + NAD; catalysed by Glycerol-3-phosphate dehydrogenase [NAD(+)], cytoplasmic (GPD1)
2. Isotetradecanoyl-CoA + Glycerol 3-phosphate => Coenzyme A + LysoPA(i-14:0/0:0); catalysed by Glycerol-3-phosphate acyltransferase (GPAM)
3. LysoPA(i-14:0/0:0) + Isoheptadecanoyl-CoA => PA(i-14:0/i-17:0) + Coenzyme A; catalysed by 1-Acyl-sn-glycerol-3-phosphate acyltransferase epsilon (AGPAT5)
4. Cytidine triphosphate + PA(i-14:0/i-17:0) => Pyrophosphate + CDP-DG(i-14:0/i-17:0); catalysed by Phosphatidate cytidylyltransferase 2 (CDS2)
5. CDP-DG(i-14:0/i-17:0) + Glycerol 3-phosphate => PGP(i-14:0/i-17:0) + Cytidine monophosphate; catalysed by CDP-diacylglycerol--glycerol-3-phosphate 3-phosphatidyltransferase, mitochondrial (PGS1)

References
PMID 16678169, PMID 21173190, PMID 22409430, PMID 16460752